A KEGG organism pathway
Organism: Listeria monocytogenes SLCC5850 (serotype 1/2a) (Prokaryotes > Bacteria > Bacilli > Listeria)
Genes are placed on KEGG's reference pathway by orthology. The organism may not use every step.

## Interactions and regulation (reference wiring, genes placed by orthology)
  Key: -> activation, -| inhibition, => induced expression, =| repressed expression, --- binding, -+- dissociation, ..> indirect effect, -/- lost interaction, ... state change.
  Orthophosphate is linked to phoR (relation type not given)
  phoR -> phoP (phosphorylation)
  Potassium cation -> kdpD
  kdpD -> kdpE (phosphorylation)
  kdpE => kdpA; kdpB; kdpC
  Bacitracin/Ramoplanin A2/Vancomycin is linked to LMOSLCC5850_1027 [liaS] (relation type not given)
  LMOSLCC5850_1027 [liaS] -> LMOSLCC5850_1028 [liaR] (phosphorylation)
  LMOSLCC5850_1028 [liaR] => LMOSLCC5850_1027 [liaS]; LMOSLCC5850_1028 [liaR]
  Oxygen is linked to resE (relation type not given)
  resE -> resD (phosphorylation)
  resD => ctaA
  LMOSLCC5850_0286 [vicK] -> LMOSLCC5850_0285 [vicR] (phosphorylation)
  virS -> virR (phosphorylation)
  virR => LMOSLCC5850_1809 [bceA]/LMOSLCC5850_2179 [bceA]; LMOSLCC5850_2180 [bceB]/LMOSLCC5850_1808 [bceB]
  the complex of cheA + LMOSLCC5850_0725 [mcp] -> cheY; cheV (phosphorylation)
  cheR -> LMOSLCC5850_0725 [mcp] (methylation)
  LMOSLCC5850_1067 [vanSB] -> LMOSLCC5850_1066 [vanRB] (phosphorylation)
  LMOSLCC5850_1066 [vanRB] => LMOSLCC5850_1917 [vanY]
  lisK -> lisR (phosphorylation)
  agrC -> agrA (phosphorylation)
  LMOSLCC5850_2073 [yesM] -> LMOSLCC5850_2072 [yesN] (phosphorylation)

## Genes
  phoR (LMOSLCC5850_2503): two-component sensor histidine kinase [K07636; EC 2.7.13.3]
  phoP (LMOSLCC5850_2504): two-component response regulator [K07658]
  pstF (LMOSLCC5850_2502): phosphate ABC transporter, phosphate-binding protein [K02040]
  htrA (LMOSLCC5850_0290): serine protease [K04771; EC 3.4.21.107]
  flaA (LMOSLCC5850_0692): flagellin protein [K02406]
  motA (LMOSLCC5850_0687): chemotaxis protein [K02556]
  kdpD (LMOSLCC5850_2691): K+ channel sensor histidine kinase [K07646; EC 2.7.13.3]
  kdpE (LMOSLCC5850_2690): DNA-binding response regulator [K07667]
  kdpA (LMOSLCC5850_2694): K+-transporting ATPase, A subunit [K01546]
  kdpB (LMOSLCC5850_2693): K+-transporting ATPase, B subunit [K01547; EC 7.2.2.6]
  kdpC (LMOSLCC5850_2692): K+-transporting ATPase, C subunit [K01548]
  resE (LMOSLCC5850_2008): two-component sensor histidine kinase [K07651; EC 2.7.13.3]
  resD (LMOSLCC5850_2009): DNA-binding response regulator [K07775]
  ctaA (LMOSLCC5850_2119): cytochrome aa3 assembly protein [K02259; EC 1.17.99.9]
  LMOSLCC5850_0286: sensory box histidine kinase [K07652; EC 2.7.13.3]
  LMOSLCC5850_0285: DNA-binding response regulator [K07668]
  dnaA (LMOSLCC5850_0001): chromosomal replication initiator protein [K02313]
  LMOSLCC5850_1809: ABC transporter, ATP-binding protein [K11631]
  LMOSLCC5850_2179: ABC transporter, ATP-binding protein [K11631]
  LMOSLCC5850_2180: ABC transporter, permease protein [K11632]
  LMOSLCC5850_1808: ABC transporter, permease protein [K11632]
  virS (LMOSLCC5850_1803): sensor histidine kinase [K19081; EC 2.7.13.3]
  virR (LMOSLCC5850_1807): DNA-binding response regulator [K19082]
  LMOSLCC5850_0978: similar to D-alanine-activating enzyme/D-alanine-D-alanyl carrier protein ligase Dlta, C-terminal part [K03367; EC 6.1.1.13]
  dltB (LMOSLCC5850_0977): D-alanine esterification of lipoteichoic acid and wall teichoic acid [K03739]
  dltC (LMOSLCC5850_0976): D-alanyl carrier protein [K14188; EC 6.1.1.13]
  dltD (LMOSLCC5850_0975): D-alanine esterification of lipoteichoic acid and wall teichoic acid [K03740]
  mprF (LMOSLCC5850_1758): lysylphosphatidylglycerol synthetase [K14205; EC 2.3.2.3]
  LMOSLCC5850_1067: signal transduction histidine kinase, core [K18345; EC 2.7.13.3]
  LMOSLCC5850_1066: signal transduction response regulator, receiver region [K18344]
  LMOSLCC5850_1917: D-alanyl-D-alanine carboxypeptidase [K07260; EC 3.4.17.14]
  lisK (LMOSLCC5850_1438): two-component sensor histidine kinase [K18940; EC 2.7.13.3]
  lisR (LMOSLCC5850_1437): two component response regulator [K18941]
  sfcA (LMOSLCC5850_1977): NADP-dependent malic enzyme [K00027; EC 1.1.1.38]
  agrB (LMOSLCC5850_0048): accessory gene regulator protein B [K07813]
  agrC (LMOSLCC5850_0050): accessory gene regulator protein C [K07706; EC 2.7.13.3]
  agrA (LMOSLCC5850_0051): accessory gene regulator protein A [K07707]
  hpt (LMOSLCC5850_0836): hexose phosphate transport protein [K07784]
  degU (LMOSLCC5850_2519): DNA-binding response regulator [K07692]
  LMOSLCC5850_1027: putative two-component histidine kinase [K11617; EC 2.7.13.3]
  LMOSLCC5850_1028: DNA-binding response regulator, LuxR family [K11618]
  LMOSLCC5850_1026: hypothetical protein [K11622]
  glnA (LMOSLCC5850_1358): glutamine synthetase, type I [K01915; EC 6.3.1.2]
  LMOSLCC5850_1473: acetyl-CoA acetyltransferase [K00626; EC 2.3.1.9]
  sigL (LMOSLCC5850_2463): RNA polymerase sigma-54 factor [K03092]
  cheR (LMOSLCC5850_0685): chemotaxis protein methyltransferase [K00575; EC 2.1.1.80]
  LMOSLCC5850_0725: putative methyl-accepting chemotaxis protein [K03406]
  cheA (LMOSLCC5850_0694): chemotaxis protein [K03407; EC 2.7.13.3]
  cheY (LMOSLCC5850_0693): chemotaxis response regulator [K03413]
  cheV (LMOSLCC5850_0691): chemotaxis protein [K03415]
  LMOSLCC5850_2073: two-component sensor histidine kinase [K07718; EC 2.7.13.3]
  LMOSLCC5850_2072: two-component sensor response regulator [K07720]
  cydA (LMOSLCC5850_2731): cytochrome d ubiquinol oxidase, subunit I [K00425; EC 7.1.1.7]
  cydB (LMOSLCC5850_2730): cytochrome d ubiquinol oxidase, subunit II [K00426; EC 7.1.1.7]
  LMOSLCC5850_0941: low molecular weight phosphotyrosine protein phosphatase [K25307; EC 3.1.3.48]
  mnaA (LMOSLCC5850_2541): UDP-N-acetylglucosamine 2-epimerase [K01791; EC 5.1.3.14]

The pathway described above: Two-component system - Listeria monocytogenes SLCC5850 (serotype 1/2a)
KEGG pathway lmoc02020
Class: Environmental Information Processing > Signal transduction

Two-component signal transduction systems enable bacteria to sense, respond, and adapt to changes in their environment or in their intracellular state. Each two-component system consists of a sensor protein-histidine kinase (HK) and a response regulator (RR). In the prototypical two-component pathway, the sensor HK phosphorylates its own conserved His residue in response to a signal(s) in the environment. Subsequently, the phosphoryl group of HK is transferred onto a specific Asp residue on the RR. The activated RR can then effect changes in cellular physiology, often by regulating gene expression. Two-component pathways thus often enable cells to sense and respond to stimuli by inducing changes in transcription.
